A KEGG organism pathway
Organism: Oceanicoccus sagamiensis (Prokaryotes > Bacteria > other Gammaproteobacteria > Oceanicoccus)
Projected from a reference pathway through KEGG orthologs, so not all of it need apply to this organism.

## Reaction sequence 1
Step 1: Nitrate => Nitrite. Nitrite + Acceptor + H2O <=> Nitrate + Reduced acceptor (R00798, EC 1.7.99.-). Catalysed by nitrate reductase (cytochrome): BST96_03875; nitrate reductase (cytochrome), electron transfer subunit: BST96_03880. Alternatively: 2 Ferrocytochrome + Nitrate <=> 2 Ferricytochrome + Nitrite + H2O (R03071, EC 1.9.6.1). Catalysed by nitrate reductase (cytochrome): BST96_03875.
Step 2: Nitrite => Ammonia. Ammonia + 3 NAD+ + 2 H2O <=> Nitrite + 3 NADH + 3 H+ (R00787, EC 1.7.1.15). Catalysed by nitrite reductase (NADH) large subunit: BST96_09535; nitrite reductase (NADH) small subunit: BST96_09530.

## Further reactions
* Nitrate => Nitrite. Nitrite + H2O + 2 Oxidized ferredoxin <=> Nitrate + 2 Reduced ferredoxin (R00791, EC 1.7.7.2). Catalysed by ferredoxin-nitrate reductase: BST96_09525.

Name of this pathway: Nitrogen cycle - Oceanicoccus sagamiensis
KEGG pathway osg01310
Class: Pathway map

This map is essentially the same as map00910 Nitrogen metabolism, but an emphasis here is how chemical compounds are transformed as a biogeochemical cycle and how different microorganisms are involved in specific transformation processes represented by KEGG module M numbers. They include: nitrogen fixation of converting atmospheric nitrogen to ammonia by diazotrophs, such as Rhizobium and Klebsiella, nitrification or oxidation of ammonia to nitrite and nitrate by denitrifying bacteria, such as Nitrosospira, denitrification or reduction of nitrate ultimately to molecular nitrogen by denitrifying bacteria, such as Pseudomonas, dissimilatory nitrate reduction from nitrate to ammonia by many bacteria including Enterobacteria, and annamox or anaerobic ammonium oxidation for conversion of nitrite and ammonium ion directly to molecular nitrogen by certain Planctomycetota. In the nitrogen cycle, eukaryotes are involved only in the energy-consuming assimilatory nitrate reduction. More details of organism groups responsible for each transformation step can be viewed from Taxonomy mapping.

## Modules complete in this genome
* Dissimilatory nitrate reduction, nitrate => ammonia (M00530)
